One subsystem of SRR9219907.asm1 (Gibbons-Lab/2021_microbiome_course_data), a genome-scale metabolic model of an organism or community that the file does not name: 222 reactions and 252 genes (part 2 of 2).
The model file names no subsystems; reactions are grouped by the subsystem or pathway that their identifiers have in BiGG, VMH, KEGG or MetaCyc, so a group may be only a fragment of its pathway.

reaction | equation | compartment | EC | gene rule | PMID
Lipoate transport via proton symport | H+ [extracellular space] + Lipoate [extracellular space] → H+ [cytosol] + Lipoate [cytosol] | several | - | k141_1098_43 | -
Laminoribiose transport via ABC-transporter | ATP [cytosol] + H2O [cytosol] + Laminaribiose [extracellular space] → ADP [cytosol] + H+ [cytosol] + Laminaribiose [cytosol] + Phosphate [cytosol] | several | - | (k141_1065_58 and k141_43_29) or (k141_669_22 and k141_669_23 and k141_669_24) | -
Tripeptide transport | ATP [cytosol] + H2O [cytosol] + Lysine-glutamine-glycine tripeptide [extracellular space] → ADP [cytosol] + H+ [cytosol] + Lysine-glutamine-glycine tripeptide [cytosol] + Phosphate [cytosol] | several | - | k141_166_32 | -
L lysine transport out via proton antiport reversible | H+ [extracellular space] + L-Lysine [cytosol] → H+ [cytosol] + L-Lysine [extracellular space] | several | - | k141_488_10 or k141_785_61 | -
MALTHPabc | ATP [cytosol] + H2O [cytosol] + Maltoheptaose [extracellular space] → ADP [cytosol] + H+ [cytosol] + Maltoheptaose [cytosol] + Phosphate [cytosol] | several | - | k141_1065_33 and k141_1065_39 | -
Maltohexaose transport via ABC system | ATP [cytosol] + H2O [cytosol] + Maltohexaose [extracellular space] → ADP [cytosol] + H+ [cytosol] + Maltohexaose [cytosol] + Phosphate [cytosol] | several | - | k141_1065_33 and k141_669_22 and k141_669_23 | -
Maltotriose transport via ABC system | ATP [cytosol] + H2O [cytosol] + Maltotriose [extracellular space] → ADP [cytosol] + H+ [cytosol] + Maltotriose [cytosol] + Phosphate [cytosol] | several | 3.6.3 | (k141_669_22 and k141_669_24) or (k141_1065_33 and k141_669_22 and k141_669_23) or (k141_669_22 and k141_669_23 and k141_669_24) | -
Maltose transport via ABC system | ATP [cytosol] + H2O [cytosol] + Maltose [extracellular space] → ADP [cytosol] + H+ [cytosol] + Maltose [cytosol] + Phosphate [cytosol] | several | 3.6.3.19 | k141_1065_33 or k141_1065_39 or k141_669_22 or (k141_1065_33 and k141_1065_39) or (k141_44_22 and k141_669_23) or (k141_669_22 and k141_669_23) or (k141_669_22 and k141_669_24) or (k141_44_21 and k141_44_23 and k141_669_22) or (k141_669_22 and k141_669_23 and k141_669_24) | -
Maltose transport via PEP:Pyr PTS | Maltose [extracellular space] + Phosphoenolpyruvate [cytosol] → Maltose 6'-phosphate [cytosol] + Pyruvate [cytosol] | several | - | (k141_166_46 and k141_189_1) or (k141_189_2 and k141_996_89) or (k141_166_46 and k141_189_2 and k141_952_70) | -
L malate reversible transport via proton symport | H+ [extracellular space] + L-Malate [extracellular space] → H+ [cytosol] + L-Malate [cytosol] | several | - | k141_1079_4 or k141_235_21 or k141_736_5 or k141_993_69 | -
Namalate symporter | L-Malate [extracellular space] + Sodium [extracellular space] → L-Malate [cytosol] + Sodium [cytosol] | several | - | k141_736_5 | -
Na+/malate symporter | L-Malate [extracellular space] + Sodium [extracellular space] → L-Malate [periplasm] + Sodium [periplasm] | several | - | k141_235_21 | -
D-mannose transport via PEP:Pyr PTS | D-Mannose [extracellular space] + Phosphoenolpyruvate [cytosol] → D-Mannose 6-phosphate [cytosol] + Pyruvate [cytosol] | several | - | (k141_189_2 and k141_355_143) or (k141_189_2 and k141_355_144) or (k141_189_2 and k141_355_145) or (k141_189_2 and k141_787_69) or (k141_355_143 and k141_818_14) or (k141_547_18 and k141_547_19) or (k141_785_84 and k141_818_12) or (k141_189_2 and k141_787_69 and k141_952_70) or (k141_203_13 and k141_547_18 and k141_547_19) or (k141_355_143 and k141_355_145 and k141_818_14) or (k141_785_82 and k141_785_83 and k141_785_84) or (k141_785_82 and k141_785_83 and k141_818_15) | -
Melibiose transport via ABC system (import) | ATP [cytosol] + H2O [cytosol] + Melibiose [extracellular space] → ADP [cytosol] + H+ [cytosol] + Melibiose [cytosol] + Phosphate [cytosol] | several | - | k141_669_22 and k141_669_23 and k141_669_24 | -
D-methionine transport via ABC system | ATP [cytosol] + H2O [cytosol] + D-Methionine [extracellular space] → ADP [cytosol] + H+ [cytosol] + D-Methionine [cytosol] + Phosphate [cytosol] | several | - | (k141_1055_2 and k141_1055_3) or (k141_1055_2 and k141_1055_3 and k141_1055_4) or (k141_1055_2 and k141_1055_3 and k141_996_66) or (k141_179_38 and k141_355_49 and k141_787_101) | -
L-Methionine S-oxide transport via ABC system | ATP [cytosol] + H2O [cytosol] + L-Methionine Sulfoxide [extracellular space] → ADP [cytosol] + H+ [cytosol] + L-Methionine Sulfoxide [cytosol] + Phosphate [cytosol] | several | - | k141_1055_3 or (k141_1055_3 and k141_1055_4) | -
L-Methionine R-oxide transport via ABC system | ATP [cytosol] + H2O [cytosol] + L-methionine-R-sulfoxide [extracellular space] → ADP [cytosol] + H+ [cytosol] + L-methionine-R-sulfoxide [cytosol] + Phosphate [cytosol] | several | - | k141_1055_3 or (k141_1055_3 and k141_1055_4) | -
L methionine R oxide transport via ABC system | ATP [cytosol] + H2O [cytosol] + L methionine R oxide [extracellular space] → ADP [cytosol] + H+ [cytosol] + L methionine R oxide [cytosol] + Phosphate [cytosol] | several | - | (k141_1055_2 and k141_1055_3 and k141_1055_4) or (k141_179_38 and k141_355_49 and k141_787_101) | -
L methionine S oxide transport via ABC system | ATP [cytosol] + H2O [cytosol] + L Methionine S oxide [extracellular space] → ADP [cytosol] + H+ [cytosol] + L Methionine S oxide [cytosol] + Phosphate [cytosol] | several | - | (k141_1055_2 and k141_1055_3 and k141_1055_4) or (k141_179_38 and k141_355_49 and k141_787_101) | -
L-methionine transport via ABC system | ATP [cytosol] + H2O [cytosol] + L-Methionine [extracellular space] → ADP [cytosol] + H+ [cytosol] + L-Methionine [cytosol] + Phosphate [cytosol] | several | - | k141_1055_3 or k141_355_49 or k141_355_50 or k141_55_41 or k141_997_5 or (k141_1055_2 and k141_1055_3) or (k141_1055_3 and k141_1055_4) or (k141_1055_2 and k141_1055_3 and k141_1055_4) or (k141_1055_2 and k141_1055_3 and k141_996_66) or (k141_179_38 and k141_355_49 and k141_787_101) | -
Mannitol transport via PEP:Pyr PTS | D-Mannitol [extracellular space] + Phosphoenolpyruvate [cytosol] → D-Mannitol 1-phosphate [cytosol] + Pyruvate [cytosol] | several | - | (k141_189_2 and k141_996_5) or (k141_787_71 and k141_996_5) or (k141_189_2 and k141_787_71 and k141_996_5) | -
Methanesulfonate transport via ABC system | ATP [cytosol] + H2O [cytosol] + Methanesulfonate [extracellular space] → ADP [cytosol] + H+ [cytosol] + Methanesulfonate [cytosol] + Phosphate [cytosol] | several | - | k141_428_6 and k141_55_26 | -
NADH: quinone oxidoreductas, NQR-type | 4 H+ [cytosol] + Sodium [cytosol] + NADH [cytosol] + Ubiquinone-8 [cytosol] → 3 H+ [periplasm] + Sodium [periplasm] + NAD+ [cytosol] + Ubiquinol-8 [cytosol] | several | - | k141_166_35 | -
Sodium proton antiporter (H:NA is 2) | 2 H+ [extracellular space] + Sodium [cytosol] → 2 H+ [cytosol] + Sodium [extracellular space] | several | - | k141_116_13 or k141_179_8 | -
Nitrate transport in via proton symport | H+ [extracellular space] + Nitrate [extracellular space] → H+ [cytosol] + Nitrate [cytosol] | several | - | k141_43_10 or k141_527_11 | -
Octadecanoate transport via proton symport | H+ [periplasm] + Octadecanoate (n-C18:0) [periplasm] → H+ [cytosol] + Octadecanoate (n-C18:0) [cytosol] | several | - | k141_179_76 | -
Octadecenoate transport via proton symport | H+ [periplasm] + Octadecenoate (n-C18:1) [periplasm] → H+ [cytosol] + Octadecenoate (n-C18:1) [cytosol] | several | - | k141_179_76 | -
L phenylalanine reversible transport via proton symport | H+ [extracellular space] + L-Phenylalanine [extracellular space] → H+ [cytosol] + L-Phenylalanine [cytosol] | several | - | k141_1079_80 or k141_113_28 | -
Phosphate transport via ABC system | ATP [cytosol] + H2O [cytosol] + Phosphate [extracellular space] → ADP [cytosol] + H+ [cytosol] + 2 Phosphate [cytosol] | several | 3.6.3.27 | k141_1067_3 or k141_1067_4 or k141_1067_5 or k141_736_77 or (k141_1067_3 and k141_1067_5) or (k141_1067_4 and k141_1067_5) or (k141_1067_5 and k141_997_6) or (k141_1067_3 and k141_1067_4 and k141_1067_5) | -
Phosphate transport in/out via three Na+ symporter | 3 Sodium [extracellular space] + Phosphate [extracellular space] → 3 Sodium [cytosol] + Phosphate [cytosol] | several | - | k141_1098_14 | -
Diphosphate transport in via ABC system | ATP [cytosol] + H2O [cytosol] + Diphosphate [extracellular space] → ADP [cytosol] + H+ [cytosol] + Phosphate [cytosol] + Diphosphate [cytosol] | several | - | k141_1067_5 | -
Diphosphate transporter, | H+ [extracellular space] + Diphosphate [extracellular space] → H+ [cytosol] + Diphosphate [cytosol] | several | - | k141_736_77 | -
Tripeptide Opp3 transport | ATP [cytosol] + H2O [cytosol] + Proline-histidine-glutamine tripeptide [extracellular space] → ADP [cytosol] + H+ [cytosol] + Phosphate [cytosol] + Proline-histidine-glutamine tripeptide [cytosol] | several | - | k141_43_29 and k141_43_30 and k141_43_31 and k141_43_32 and k141_997_25 | -
L-proline transport via ABC system | ATP [cytosol] + H2O [cytosol] + L-Proline [extracellular space] → ADP [cytosol] + H+ [cytosol] + Phosphate [cytosol] + L-Proline [cytosol] | several | - | k141_145_115 or k141_355_49 or k141_355_50 or k141_55_41 or k141_787_32 or k141_997_5 or (k141_143_48 and k141_143_49) or (k141_787_31 and k141_787_32) | -
Putrescine transport via ABC system | ATP [cytosol] + H2O [cytosol] + Putrescine [extracellular space] → ADP [cytosol] + H+ [cytosol] + Phosphate [cytosol] + Putrescine [cytosol] | several | 3.6.3.31 | k141_298_4 or k141_948_18 or k141_952_95 or (k141_952_92 and k141_952_93 and k141_952_95) or (k141_948_17 and k141_952_93 and k141_952_94 and k141_952_95) or (k141_948_18 and k141_948_19 and k141_948_20 and k141_952_92) or (k141_948_19 and k141_952_92 and k141_952_93 and k141_952_95) | -
Agmatine/putrescine antiporter (periplasm) | Agmatine [periplasm] + Putrescine [cytosol] ⇌ Agmatine [cytosol] + Putrescine [periplasm] | several | - | k141_812_7 | -
Riboflavin transport in via proton symport | H+ [extracellular space] + Riboflavin C17H20N4O6 [extracellular space] → H+ [cytosol] + Riboflavin C17H20N4O6 [cytosol] | several | - | k141_785_69 | -
L-rhamnose transport (ATP-dependent) | ATP [cytosol] + H2O [cytosol] + L-Rhamnose [extracellular space] → ADP [cytosol] + H+ [cytosol] + Phosphate [cytosol] + L-Rhamnose [cytosol] | several | - | k141_43_31 and k141_993_55 and k141_993_56 | -
Salicin transport via PEP:Pyr PTS | Phosphoenolpyruvate [cytosol] + Salicin [extracellular space] → Pyruvate [cytosol] + Salicin 6-phosphate [cytosol] | several | - | k141_189_2 or (k141_1067_8 and k141_189_2) | -
SALCt | Salicylate [extracellular space] ⇌ Salicylate [cytosol] | several | - | - | -
Tripeptide transport | ATP [cytosol] + H2O [cytosol] + Serine-glutamine-glycine tripeptide [extracellular space] → ADP [cytosol] + H+ [cytosol] + Phosphate [cytosol] + Serine-glutamine-glycine tripeptide [cytosol] | several | - | k141_166_32 or (k141_43_29 and k141_43_30 and k141_43_31 and k141_43_32 and k141_997_25) | -
L-serine transport via ABC system (periplasm) | ATP [cytosol] + H2O [cytosol] + L-Serine [periplasm] → ADP [cytosol] + H+ [cytosol] + Phosphate [cytosol] + L-Serine [cytosol] | several | - | k141_44_25 and k141_44_26 and k141_44_27 | -
L serine reversible transport via proton symport | H+ [extracellular space] + L-Serine [extracellular space] → H+ [cytosol] + L-Serine [cytosol] | several | - | k141_1042_19 or k141_1079_80 or k141_716_31 or k141_787_58 | -
SKMt2 | H+ [extracellular space] + Shikimate [extracellular space] → H+ [cytosol] + Shikimate [cytosol] | several | - | k141_993_74 | -
Siderophore Mediated Iron Acquisition: Staphyloferrin B transport via ABC | ATP [cytosol] + H2O [cytosol] + Iron bound extracellular staphyloferrin A [extracellular space] → ADP [cytosol] + Fe2+ [cytosol] + H+ [cytosol] + Phosphate [cytosol] + Staphyloferrin A [cytosol] | several | - | k141_312_6 and k141_312_7 and k141_312_8 and k141_824_7 | -
Siderophore Mediated Iron Acquisition: Staphyloferrin A export | ATP [cytosol] + H2O [cytosol] + Staphyloferrin A [cytosol] → ADP [cytosol] + H+ [cytosol] + Phosphate [cytosol] + Staphyloferrin A [extracellular space] | several | - | k141_824_7 and k141_824_8 and k141_824_9 | -
Sulfate transport in via proton symport | H+ [extracellular space] + Sulfate [extracellular space] → H+ [cytosol] + Sulfate [cytosol] | several | - | k141_952_152 | -
Spermidine transport via ABC system | ATP [cytosol] + H2O [cytosol] + Spermidine [extracellular space] → ADP [cytosol] + H+ [cytosol] + Phosphate [cytosol] + Spermidine [cytosol] | several | 3.6.3.31 | k141_952_93 or k141_952_95 or (k141_952_92 and k141_952_93 and k141_952_95) or (k141_948_17 and k141_952_93 and k141_952_94 and k141_952_95) or (k141_948_18 and k141_948_19 and k141_948_20 and k141_952_92) or (k141_948_19 and k141_952_92 and k141_952_93 and k141_952_95) | -
Sucrose ABC transporter (periplasm) | ATP [cytosol] + H2O [cytosol] + Sucrose [periplasm] → ADP [cytosol] + H+ [cytosol] + Phosphate [cytosol] + Sucrose [cytosol] | several | - | k141_1065_33 and k141_669_23 | -
Sucrose transport via PEP:Pyr PTS | Phosphoenolpyruvate [cytosol] + Sucrose [extracellular space] → Pyruvate [cytosol] + Sucrose 6-phosphate [cytosol] | several | - | k141_1067_8 or k141_189_2 or (k141_1067_8 and k141_189_2) or (k141_1079_107 and k141_189_2) or (k141_111_12 and k141_189_2) | -
Sulfoacetate transport via ABC system | ATP [cytosol] + H2O [cytosol] + Sulfoacetate [extracellular space] → ADP [cytosol] + H+ [cytosol] + Phosphate [cytosol] + Sulfoacetate [cytosol] | several | - | k141_428_6 and k141_55_26 | -
Sulfate transport via ABC system | ATP [cytosol] + H2O [cytosol] + Sulfate [extracellular space] → ADP [cytosol] + H+ [cytosol] + Phosphate [cytosol] + Sulfate [cytosol] | several | 3.6.3.25 | k141_111_5 or (k141_111_6 and k141_113_71) or (k141_111_6 and k141_235_16) or (k141_113_71 and k141_235_15) or (k141_235_15 and k141_235_16) or (k141_111_5 and k141_111_6 and k141_111_7 and k141_547_51) | -
Sulfur diffusion | Sulfur [extracellular space] ⇌ Sulfur [cytosol] | several | - | none (spontaneous) | -
Taurine transport via ABC system | ATP [cytosol] + H2O [cytosol] + Taurine [extracellular space] → ADP [cytosol] + H+ [cytosol] + Phosphate [cytosol] + Taurine [cytosol] | several | 3.6.3.36 | k141_428_5 or k141_428_6 or k141_428_8 or (k141_428_6 and k141_55_26) or (k141_55_25 and k141_55_26 and k141_55_28) | -
Thymidine transport in via proton symport | H+ [extracellular space] + Thymidine [extracellular space] → H+ [cytosol] + Thymidine [cytosol] | several | - | k141_179_106 or k141_787_63 or k141_787_66 | -
Thiamine transport via ABC system | ATP [cytosol] + H2O [cytosol] + Thiamin [extracellular space] → ADP [cytosol] + H+ [cytosol] + Phosphate [cytosol] + Thiamin [cytosol] | several | - | k141_997_16 | -
L threonine reversible transport via proton symport | H+ [extracellular space] + L-Threonine [extracellular space] → H+ [cytosol] + L-Threonine [cytosol] | several | - | k141_1079_80 | -
Trehalose  transport via ABC system | ATP [cytosol] + H2O [cytosol] + Trehalose [extracellular space] → ADP [cytosol] + H+ [cytosol] + Phosphate [cytosol] + Trehalose [cytosol] | several | - | (k141_1065_33 and k141_1065_39) or (k141_669_22 and k141_669_24) | -
Trehalose transport via PEP:Pyr PTS | Phosphoenolpyruvate [cytosol] + Trehalose [extracellular space] → Pyruvate [cytosol] + Alpha,alpha'-Trehalose 6-phosphate [cytosol] | several | 2.7.1.69 | (k141_1067_8 and k141_189_2) or (k141_1079_107 and k141_189_2) or (k141_166_46 and k141_952_70) | -
L tryptophan reversible transport via proton symport | H+ [extracellular space] + L-Tryptophan [extracellular space] → H+ [cytosol] + L-Tryptophan [cytosol] | several | - | k141_1079_80 or k141_113_28 | -
Thiosulfate permease | H+ [extracellular space] + Thiosulfate [extracellular space] → H+ [cytosol] + Thiosulfate [cytosol] | several | - | k141_1035_108 | -
Thiosulfate transport via ABC system | ATP [cytosol] + H2O [cytosol] + Thiosulfate [extracellular space] → ADP [cytosol] + H+ [cytosol] + Phosphate [cytosol] + Thiosulfate [cytosol] | several | 3.6.3.25 | (k141_111_6 and k141_113_71) or (k141_111_6 and k141_235_16) or (k141_113_71 and k141_235_15) or (k141_235_15 and k141_235_16) or (k141_111_5 and k141_111_6 and k141_111_7 and k141_547_51) | -
Tetradecanoate transport via proton symport | H+ [periplasm] + Tetradecanoate (n-C14:0) [periplasm] → H+ [cytosol] + Tetradecanoate (n-C14:0) [cytosol] | several | - | k141_179_77 | -
Tetracyline/H+ Antiport | H+ [extracellular space] + Tetracycline [cytosol] → H+ [cytosol] + Tetracycline [extracellular space] | several | - | k141_952_21 | -
L tyrosine reversible transport via proton symport | H+ [extracellular space] + L-Tyrosine [extracellular space] → H+ [cytosol] + L-Tyrosine [cytosol] | several | - | k141_1079_80 or k141_113_28 | -
Urate permease | H+ [extracellular space] + Urate [extracellular space] → H+ [cytosol] + Urate [cytosol] | several | - | k141_785_24 | -
Uracil transport in via proton symport | H+ [extracellular space] + Uracil [extracellular space] → H+ [cytosol] + Uracil [cytosol] | several | - | k141_232_71 or k141_527_16 or k141_785_24 or k141_812_94 | -
L-valine transport via ABC system | ATP [cytosol] + H2O [cytosol] + L-Valine [extracellular space] → ADP [cytosol] + H+ [cytosol] + Phosphate [cytosol] + L-Valine [cytosol] | several | - | k141_355_49 or k141_355_50 or k141_55_41 or k141_997_5 or (k141_44_25 and k141_44_26 and k141_44_27 and k141_44_28) | -
L valine reversible transport via proton symport | H+ [extracellular space] + L-Valine [extracellular space] → H+ [cytosol] + L-Valine [cytosol] | several | - | k141_116_33 or k141_145_27 | -
Xanthine transport in via proton symport | H+ [extracellular space] + Xanthine [extracellular space] → H+ [cytosol] + Xanthine [cytosol] | several | - | k141_785_19 or k141_785_24 or k141_996_60 | -
Xylotriose ABC transport | ATP [cytosol] + H2O [cytosol] + Xylotriose [extracellular space] → ADP [cytosol] + H+ [cytosol] + Phosphate [cytosol] + Xylotriose [cytosol] | several | - | k141_1065_58 | -
Oligo-xylan ABC transport | ATP [cytosol] + H2O [cytosol] + Xylan (4 backbone units, 1 glcur side chain) [extracellular space] → ADP [cytosol] + H+ [cytosol] + Phosphate [cytosol] + Xylan (4 backbone units, 1 glcur side chain) [cytosol] | several | - | k141_1065_58 or (k141_1065_57 and k141_43_31 and k141_787_81 and k141_993_55 and k141_993_56) | -
Xylobiose ABC transport | ATP [cytosol] + H2O [cytosol] + Xylobiose [extracellular space] → ADP [cytosol] + H+ [cytosol] + Phosphate [cytosol] + Xylobiose [cytosol] | several | - | k141_1065_58 | -
D-xylose transport via ABC system | ATP [cytosol] + H2O [cytosol] + D-Xylose [extracellular space] → ADP [cytosol] + H+ [cytosol] + Phosphate [cytosol] + D-Xylose [cytosol] | several | - | k141_1065_58 or (k141_245_1 and k141_458_3 and k141_458_4) or (k141_1065_57 and k141_43_31 and k141_787_81 and k141_993_55 and k141_993_56) | -
D-xylose transport in via proton symport | H+ [extracellular space] + D-Xylose [extracellular space] → H+ [cytosol] + D-Xylose [cytosol] | several | - | k141_669_21 or k141_785_92 | -
Facilitated diffusion | Folate [extracellular space] → Folate [cytosol] | several | - | k141_785_69 | -
Acetoin transport via ABC system | R Acetoin [extracellular space] + ATP [cytosol] + H2O [cytosol] → R Acetoin [cytosol] + ADP [cytosol] + H+ [cytosol] + Phosphate [cytosol] | several | - | k141_952_86 or (k141_35_12 and k141_952_86) | -
Acetoin efflux  via ABC system | R Acetoin [cytosol] + ATP [cytosol] + H2O [cytosol] → R Acetoin [extracellular space] + ADP [cytosol] + H+ [cytosol] + Phosphate [cytosol] | several | - | k141_35_12 and k141_952_86 | -
Arginineornithine antiporter | L-Arginine [extracellular space] + L Ornithine [cytosol] ⇌ L-Arginine [cytosol] + L Ornithine [extracellular space] | several | - | k141_114_2 | -
Ornithine transport in via proton symport | H+ [extracellular space] + L Ornithine [extracellular space] → H+ [cytosol] + L Ornithine [cytosol] | several | - | k141_114_2 | -
Cadminum transport out via antiport | Cadmium [cytosol] + H+ [extracellular space] + Potassium [extracellular space] → Cadmium [extracellular space] + H+ [cytosol] + Potassium [cytosol] | several | - | k141_235_3 | -
Potassium transport via uniport (facilitated diffusion) | Potassium [extracellular space] ⇌ Potassium [cytosol] | several | - | k141_1152_11 or k141_43_37 | -
NAKtr | Potassium [cytosol] + Sodium [extracellular space] → Potassium [extracellular space] + Sodium [cytosol] | several | - | k141_145_103 | -
Potassium ABC transporter | ATP [cytosol] + H2O [cytosol] + Potassium [extracellular space] → ADP [cytosol] + H+ [cytosol] + Potassium [cytosol] + Phosphate [cytosol] | several | 3.6.3.10, 3.6.3.12 | k141_824_109 or k141_824_110 or (k141_824_109 and k141_824_110) or (k141_824_108 and k141_824_109 and k141_824_110) | -
Ammonium transport out via K+ antiport | Potassium [cytosol] + Ammonium [extracellular space] → Potassium [extracellular space] + Ammonium [cytosol] | several | - | k141_145_77 | -
Zinc transport out via antiport | H+ [extracellular space] + Potassium [extracellular space] + Zinc [cytosol] → H+ [cytosol] + Potassium [cytosol] + Zinc [extracellular space] | several | - | k141_235_3 | -
Zinc transport via ABC system | ATP [cytosol] + H2O [cytosol] + Zinc [extracellular space] → ADP [cytosol] + H+ [cytosol] + Phosphate [cytosol] + Zinc [cytosol] | several | 3.6.3.5 | k141_355_103 or k141_44_40 or k141_924_25 or (k141_355_102 and k141_355_103) or (k141_355_103 and k141_621_8) or (k141_355_103 and k141_924_27) or (k141_355_103 and k141_355_104 and k141_924_27) or (k141_325_8 and k141_44_47 and k141_44_48 and k141_44_49 and k141_44_50) | -
Choline transport via ABC system | ATP [cytosol] + Choline [extracellular space] + H2O [cytosol] → ADP [cytosol] + Choline [cytosol] + H+ [cytosol] + Phosphate [cytosol] | several | - | k141_787_32 or (k141_787_31 and k141_787_32) or (k141_787_32 and k141_787_33) or (k141_787_32 and k141_787_34) | -
T00114b | ATP [cytosol] + Choline [cytosol] + H2O [cytosol] → ADP [cytosol] + Choline [extracellular space] + H+ [cytosol] + Phosphate [cytosol] | several | - | k141_787_32 | -
Cobalt (Co+2) transport via diffusion (extracellular to cytoplasm) | Co2+ [cytosol] ⇌ Co2+ [extracellular space] | several | - | k141_488_2 or k141_547_53 | -
Cobalt transport via ABC system | ATP [cytosol] + Co2+ [extracellular space] + H2O [cytosol] → ADP [cytosol] + Co2+ [cytosol] + H+ [cytosol] + Phosphate [cytosol] | several | - | k141_354_64 or k141_785_69 or k141_997_16 or (k141_325_8 and k141_44_47 and k141_44_48 and k141_44_49 and k141_44_50) | -
Copper transport via ABC system | ATP [cytosol] + Copper [extracellular space] + H2O [cytosol] → ADP [cytosol] + Copper [cytosol] + H+ [cytosol] + Phosphate [cytosol] | several | 3.6.3.4 | k141_145_109 | -
Copper export via ATPase | ATP [cytosol] + Copper [cytosol] + H2O [cytosol] → ADP [cytosol] + Copper [extracellular space] + H+ [cytosol] + Phosphate [cytosol] | several | 3.6.3.4 | k141_145_109 | -
LACLt2 | L-Lactate [extracellular space] ⇌ L-Lactate [cytosol] | several | - | k141_996_10 | -
L LACt3 | H+ [extracellular space] + L-Lactate [cytosol] → H+ [cytosol] + L-Lactate [extracellular space] | several | - | k141_405_19 | -
Magnesium transport via ABC system | ATP [cytosol] + H2O [cytosol] + Magnesium [extracellular space] → ADP [cytosol] + H+ [cytosol] + Magnesium [cytosol] + Phosphate [cytosol] | several | 3.6.3.2 | k141_1079_109 | -
Magnesium transport in/out via permease (no H+) | Magnesium [cytosol] ⇌ Magnesium [extracellular space] | several | - | k141_340_12 or k141_488_2 or k141_547_53 | -
Manganese transport via ABC system | ATP [cytosol] + H2O [cytosol] + Manganese [extracellular space] → ADP [cytosol] + H+ [cytosol] + Manganese [cytosol] + Phosphate [cytosol] | several | 3.6.3.35 | k141_355_103 or k141_669_52 or (k141_924_25 and k141_924_26) or (k141_235_11 and k141_924_24 and k141_924_27) or (k141_355_103 and k141_924_24 and k141_924_26) | -
T0034b | ATP [cytosol] + H2O [cytosol] + Manganese [cytosol] → ADP [cytosol] + H+ [cytosol] + Manganese [extracellular space] + Phosphate [cytosol] | several | 3.6.3.35 | k141_355_102 | -
Manganese transport in via proton symport | H+ [extracellular space] + Manganese [extracellular space] → H+ [cytosol] + Manganese [cytosol] | several | - | k141_179_105 | -
Mn2t | 2 H+ [extracellular space] + Manganese [cytosol] → 2 H+ [cytosol] + Manganese [extracellular space] | several | - | k141_179_105 | -
Molybdate transport via ABC system | ATP [cytosol] + H2O [cytosol] + Molybdate [extracellular space] → ADP [cytosol] + H+ [cytosol] + Molybdate [cytosol] + Phosphate [cytosol] | several | 3.6.3.29 | k141_235_15 or k141_235_16 or (k141_111_6 and k141_113_71) or (k141_111_6 and k141_235_16) or (k141_113_71 and k141_235_15) or (k141_162_38 and k141_235_15) or (k141_235_14 and k141_235_15) or (k141_235_15 and k141_235_16) or (k141_235_14 and k141_235_15 and k141_235_16) | -
T06232b | ATP [cytosol] + H2O [cytosol] + Molybdate [cytosol] → ADP [cytosol] + H+ [cytosol] + Molybdate [extracellular space] + Phosphate [cytosol] | several | 3.6.3.29 | k141_162_38 and k141_235_15 | -
Nickel transport via ABC system | ATP [cytosol] + H2O [cytosol] + Nickel [extracellular space] → ADP [cytosol] + H+ [cytosol] + Nickel [cytosol] + Phosphate [cytosol] | several | 3.6.3.24 | k141_1055_2 or (k141_1065_57 and k141_44_49 and k141_787_81) or (k141_44_47 and k141_44_49 and k141_44_50 and k141_997_27) or (k141_325_8 and k141_44_47 and k141_44_48 and k141_44_49 and k141_44_50) | -
Nickel transport in/out via permease(noH+) | Nickel [cytosol] ⇌ Nickel [extracellular space] | several | - | k141_488_2 | -
Nitrite transport in via proton symport, reversible | H+ [extracellular space] + Nitrite [extracellular space] → H+ [cytosol] + Nitrite [cytosol] | several | - | k141_116_30 or k141_43_10 or k141_527_11 | -
Nitrite transport out via proton antiport | H+ [extracellular space] + Nitrite [cytosol] → H+ [cytosol] + Nitrite [extracellular space] | several | - | k141_116_30 | -
D-ribose transport via ABC system | ATP [cytosol] + H2O [cytosol] + D-Ribose [extracellular space] → ADP [cytosol] + H+ [cytosol] + Phosphate [cytosol] + D-Ribose [cytosol] | several | 3.6.3.17 | k141_1065_39 or (k141_1065_33 and k141_1065_39) or (k141_458_3 and k141_458_4) or (k141_44_21 and k141_44_23 and k141_669_22) or (k141_458_3 and k141_458_4 and k141_458_5) or (k141_458_4 and k141_669_83 and k141_993_29) or (k141_458_2 and k141_458_3 and k141_458_4 and k141_458_5) | -
D ribose transport out via ABC system | ATP [cytosol] + H2O [cytosol] + D-Ribose [cytosol] → ADP [cytosol] + H+ [cytosol] + Phosphate [cytosol] + D-Ribose [extracellular space] | several | - | k141_458_2 and k141_458_3 and k141_458_4 and k141_458_5 | -

Subsystem: Transport